Beta oxidation of unsaturated fatty acids (n-9) (peroxisomal) in Homo sapiens
Subsystem of blankName (saracardoso/Metabolic_Models), a genome-scale metabolic model of Homo sapiens. It holds 38 reactions and 9 genes.

1. MAR03326, EC 1.3.3.6
   hexacosenoyl-CoA + O2 → H2O2 + trans,cis-2,17-hexacosadienoyl-CoA  (peroxisome)
   Genes: ACOX3 or ACOX1

2. MAR03327, EC 4.2.1.17
   H2O + trans,cis-2,17-hexacosadienoyl-CoA → 3(S)-hydroxy-hexacosenoyl-CoA  (peroxisome)
   Genes: HADHA and EHHADH and ECI1 and ECI2

3. MAR03328, EC 1.1.1.35, 1.1.1.211
   3(S)-hydroxy-hexacosenoyl-CoA + NAD+ → 3-oxo-hexacosenoyl-CoA + H+ + NADH  (peroxisome)
   Genes: ACAA1 and EHHADH and HSD17B4

4. MAR03329, EC 2.3.1.16
   3-oxo-hexacosenoyl-CoA + CoA → (15Z)-tetracosenoyl-CoA + acetyl-CoA  (peroxisome)
   Genes: ACAA1 and MYO5B

5. MAR03330, EC 1.3.3.6
   (15Z)-tetracosenoyl-CoA + O2 → H2O2 + trans,cis-2,15-tetracosadienoyl-CoA  (peroxisome)
   Genes: ACOX3 or ACOX1

6. MAR03331, EC 4.2.1.17
   H2O + trans,cis-2,15-tetracosadienoyl-CoA → 3(S)-hydroxy-cis-15-tetracosaenoyl-CoA  (peroxisome)
   Genes: HADHA and EHHADH and ECI1 and ECI2

7. MAR03332, EC 1.1.1.35, 1.1.1.211
   3(S)-hydroxy-cis-15-tetracosaenoyl-CoA + NAD+ → 3-oxo-cis-15-tetracosaenoyl-CoA + H+ + NADH  (peroxisome)
   Genes: ACAA1 and EHHADH and HSD17B4

8. MAR03333, EC 2.3.1.16
   3-oxo-cis-15-tetracosaenoyl-CoA + CoA → (13Z)-docosenoyl-CoA + acetyl-CoA  (peroxisome)
   Genes: ACAA1 and MYO5B

9. MAR03334, EC 1.3.3.6
   (13Z)-docosenoyl-CoA + O2 → H2O2 + trans,cis-2,13-docosadienoyl-CoA  (peroxisome)
   Genes: ACOX3 or ACOX1

10. MAR03335, EC 4.2.1.17
   H2O + trans,cis-2,13-docosadienoyl-CoA → 3(S)-hydroxy-13-cis-docosenoyl-CoA  (peroxisome)
   Genes: HADHA and EHHADH and ECI1 and ECI2

11. MAR03336, EC 1.1.1.35, 1.1.1.211
   3(S)-hydroxy-13-cis-docosenoyl-CoA + NAD+ → 3-oxo-13cis-docosenoyl-CoA + H+ + NADH  (peroxisome)
   Genes: ACAA1 and EHHADH and HSD17B4

12. MAR03337, EC 2.3.1.16
   3-oxo-13cis-docosenoyl-CoA + CoA → (11Z)-eicosenoyl-CoA + acetyl-CoA  (peroxisome)
   Genes: ACAA1 and MYO5B

13. MAR03338, EC 1.3.3.6
   (11Z)-eicosenoyl-CoA + O2 → H2O2 + trans,cis-2,11-eicosadienoyl-CoA  (peroxisome)
   Genes: ACOX3 or ACOX1

14. MAR03339, EC 4.2.1.17
   H2O + trans,cis-2,11-eicosadienoyl-CoA → 3(S)-hydroxy-11-cis-eicosenoyl-CoA  (peroxisome)
   Genes: HADHA and EHHADH and ECI1 and ECI2

15. MAR03340, EC 1.1.1.35, 1.1.1.211
   3(S)-hydroxy-11-cis-eicosenoyl-CoA + NAD+ → 3-oxo-11-cis-eicosenoyl-CoA + H+ + NADH  (peroxisome)
   Genes: ACAA1 and EHHADH and HSD17B4

16. MAR03341, EC 2.3.1.16
   3-oxo-11-cis-eicosenoyl-CoA + CoA → acetyl-CoA + oleoyl-CoA  (peroxisome)
   Genes: ACAA1 and MYO5B

17. MAR03342, EC 1.3.3.6
   O2 + oleoyl-CoA → H2O2 + trans,cis-octadeca-2,9-dienoyl-CoA  (peroxisome)
   Genes: ACOX3 or ACOX1

18. MAR03343, EC 4.2.1.17
   H2O + trans,cis-octadeca-2,9-dienoyl-CoA → (S)-3-hydroxyoleyleoyl-CoA  (peroxisome)
   Genes: HADHA and EHHADH and ECI1 and ECI2

19. MAR03344, EC 1.1.1.35, 1.1.1.211
   (S)-3-hydroxyoleyleoyl-CoA + NAD+ → 3-oxooleoyl-CoA + H+ + NADH  (peroxisome)
   Genes: ACAA1 and EHHADH and HSD17B4

20. MAR03345, EC 2.3.1.16
   3-oxooleoyl-CoA + CoA → 7-hexadecenoyl-CoA + acetyl-CoA  (peroxisome)
   Genes: ACAA1 and MYO5B

21. MAR03346, EC 1.3.3.6
   7-hexadecenoyl-CoA + O2 → H2O2 + trans,cis-hexadeca-2,7-dienoyl-CoA  (peroxisome)
   Genes: ACOX3 or ACOX1
   Evidence: PMID 1047780, 8973539, 11135616

22. MAR03347, EC 4.2.1.17
   H2O + trans,cis-hexadeca-2,7-dienoyl-CoA → (S)-3-hydroxy-7-hexadecenoyl-CoA  (peroxisome)
   Genes: HADHA and EHHADH and ECI1 and ECI2
   Evidence: PMID 9920399, 10407780, 9568246, 7923814

23. MAR03348, EC 1.1.1.35, 1.1.1.211
   (S)-3-hydroxy-7-hexadecenoyl-CoA + NAD+ → 3-oxo-7-hexadecenoyl-CoA + H+ + NADH  (peroxisome)
   Genes: ACAA1 and EHHADH and HSD17B4
   Evidence: PMID 7923814, 8319713, 11427448, 9920399

24. MAR03349, EC 2.3.1.16
   3-oxo-7-hexadecenoyl-CoA + CoA → 5-tetradecenoyl-CoA + acetyl-CoA  (peroxisome)
   Genes: ACAA1 and MYO5B
   Evidence: PMID 7923814, 9920399, 9568246

25. MAR03350, EC 1.3.3.6
   5-tetradecenoyl-CoA + O2 → H2O2 + trans,cis-myristo-2,5-dienoyl-CoA  (peroxisome)
   Genes: ACOX3 or ACOX1
   Evidence: PMID 1047780, 8973539, 11135616

26. MAR03351, EC 4.2.1.17
   H2O + trans,cis-myristo-2,5-dienoyl-CoA → cis-(3S)-hydroxytetradec-5-enoyl-CoA  (peroxisome)
   Genes: HADHA and EHHADH and ECI1 and ECI2
   Evidence: PMID 9568246, 7923814, 9920399, 10407780

27. MAR03352, EC 1.1.1.35, 1.1.1.211
   cis-(3S)-hydroxytetradec-5-enoyl-CoA + NAD+ → 3-oxomyrist-5-enoyl-CoA + H+ + NADH  (peroxisome)
   Genes: ACAA1 and EHHADH and HSD17B4
   Evidence: PMID 8319713, 11427448, 9920399, 7923814

28. MAR03353, EC 2.3.1.16
   3-oxomyrist-5-enoyl-CoA + CoA → (3Z)-dodecenoyl-CoA + acetyl-CoA  (peroxisome)
   Genes: ACAA1 and MYO5B
   Evidence: PMID 9920399, 9568246, 7923814

29. MAR03355, EC 5.3.3.8
   (2E)-dodecenoyl-CoA ⇌ (3Z)-dodecenoyl-CoA  (peroxisome)
   Genes: HADHA and EHHADH and ECI1 and ECI2
   Evidence: PMID 8486162
   Rhea 23719, 23716; KEGG R04100; MetaNetX MNXR97183

30. MAR03364, EC 1.3.3.6
   O2 + palmitoleoyl-CoA → H2O2 + trans,cis-hexadeca-2,9-dienoyl-CoA  (peroxisome)
   Genes: ACOX3 or ACOX1
   Evidence: PMID 1047780, 8973539, 11135616

31. MAR03365, EC 4.2.1.17
   H2O + trans,cis-hexadeca-2,9-dienoyl-CoA → (S)-3-hydroxypalmitoleoyl-CoA  (peroxisome)
   Genes: HADHA and EHHADH and ECI1 and ECI2
   Evidence: PMID 9920399, 10407780, 9568246, 7923814

32. MAR03367, EC 1.1.1.35, 1.1.1.211
   (S)-3-hydroxypalmitoleoyl-CoA + NAD+ → 3-oxopalmitoleoyl-CoA + H+ + NADH  (peroxisome)
   Genes: ACAA1 and EHHADH and HSD17B4
   Evidence: PMID 7923814, 8319713, 11427448, 9920399

33. MAR03368, EC 2.3.1.16
   3-oxopalmitoleoyl-CoA + CoA → (7Z)-tetradecenoyl-CoA + acetyl-CoA  (peroxisome)
   Genes: ACAA1 and MYO5B
   Evidence: PMID 7923814, 9920399, 9568246

34. MAR03369, EC 1.3.3.6
   (7Z)-tetradecenoyl-CoA + O2 → H2O2 + trans,cis-myristo-2,7-dienoyl-CoA  (peroxisome)
   Genes: ACOX3 or ACOX1
   Evidence: PMID 1047780, 8973539, 11135616 Closed in the default model.

35. MAR03370, EC 4.2.1.17
   H2O + trans,cis-myristo-2,7-dienoyl-CoA → cis-(3S)-hydroxytetradec-7-enoyl-CoA  (peroxisome)
   Genes: HADHA and EHHADH and ECI1 and ECI2
   Evidence: PMID 9568246, 7923814, 9920399, 10407780

36. MAR03372, EC 1.1.1.35, 1.1.1.211
   cis-(3S)-hydroxytetradec-7-enoyl-CoA + NAD+ → 3-oxomyrist-7-enoyl-CoA + H+ + NADH  (peroxisome)
   Genes: ACAA1 and EHHADH and HSD17B4
   Evidence: PMID 8319713, 11427448, 9920399, 7923814

37. MAR03373, EC 2.3.1.16
   3-oxomyrist-7-enoyl-CoA + CoA → (5Z)-dodecenoyl-CoA + acetyl-CoA  (peroxisome)
   Genes: ACAA1 and MYO5B
   Evidence: PMID 9920399, 9568246, 7923814

38. MAR03375, EC 5.3.3.8
   (2E)-dodecenoyl-CoA ⇌ (5Z)-dodecenoyl-CoA  (peroxisome)
   Genes: HADHA and EHHADH and ECI1 and ECI2